dTDP-L-rhamnose biosynthesis in an organism or community that the file does not name
Subsystem of GCA_013393365.1 (dienerlab/2026_strain_course), a genome-scale metabolic model of an organism or community that the file does not name. It holds 5 reactions and 2 genes.

1. alpha-D-Glucose 1-phosphate 1,6-phosphomutase (rxn00704_c0), EC 5.4.2.2
   Glucose-1-phosphate ⇌ D-glucose-6-phosphate  (cytosol)
   Genes: AP022321_1_1503

2. D-Ribose 1,5-phosphomutase (rxn00778_c0), EC 5.4.2.2
   Ribose 1-phosphate ⇌ ribose-5-phosphate  (cytosol)
   Genes: AP022321_1_1040 or AP022321_1_1503

3. alpha-D-Hexose 1-phosphate 1,6-phosphomutase (rxn02379_c0), EC 5.4.2.2
   alpha-D-Hexose 1-phosphate ⇌ alpha-D-Hexose 6-phosphate  (cytosol)
   Genes: AP022321_1_1503

4. alpha-D-glucose 1,6-phosphomutase (rxn12204_c0), EC 5.4.2.2
   Glucose-1-phosphate ⇌ beta-D-Glucose 6-phosphate  (cytosol)
   Genes: AP022321_1_1503

5. D-Ribose 1,5-phosphomutase (rxn15115_c0), EC 5.4.2.2
   Ribose 1-phosphate ⇌ alpha-D-Ribose 5-phosphate  (cytosol)
   Genes: AP022321_1_1040 or AP022321_1_1503